Cardiolipin Biosynthesis CL(18:1(9Z)/18:2(9Z,12Z)/18:4(6Z,9Z,12Z,15Z)/20:4(5Z,8Z,11Z,14Z)) (SMP0214855)

Organism: Homo sapiens
Category: Metabolite Pathway / Metabolic

Reactions among these elements:
1. Dihydroxyacetone phosphate + NADH => Glycerol 3-phosphate + NAD; catalysed by Glycerol-3-phosphate dehydrogenase [NAD(+)], cytoplasmic (GPD1)
2. Oleoyl-CoA + Glycerol 3-phosphate => Coenzyme A + LysoPA(18:1(9Z)/0:0); catalysed by Glycerol-3-phosphate acyltransferase (GPAM), glycerol-3-phosphate acyltransferase
3. LysoPA(18:1(9Z)/0:0) + Linoleoyl-CoA => PA(18:1(9Z)/18:2(9Z,12Z)) + Coenzyme A; catalysed by 1-Acyl-sn-glycerol-3-phosphate acyltransferase epsilon (AGPAT5)
4. Cytidine triphosphate + PA(18:1(9Z)/18:2(9Z,12Z)) => Pyrophosphate + CDP-DG(18:1(9Z)/18:2(9Z,12Z)); catalysed by Phosphatidate cytidylyltransferase 2 (CDS2)
5. CDP-DG(18:1(9Z)/18:2(9Z,12Z)) + Glycerol 3-phosphate => PGP(18:1(9Z)/18:2(9Z,12Z)) + Cytidine monophosphate; catalysed by CDP-diacylglycerol--glycerol-3-phosphate 3-phosphatidyltransferase, mitochondrial (PGS1)

Proteins:
Glycerol-3-phosphate dehydrogenase [NAD(+)], cytoplasmic (GPD1, P21695); 1-Acyl-sn-glycerol-3-phosphate acyltransferase epsilon (AGPAT5, Q9NUQ2); Phosphatidate cytidylyltransferase 2 (CDS2, O95674); CDP-diacylglycerol--glycerol-3-phosphate 3-phosphatidyltransferase, mitochondrial (PGS1, Q32NB8); Phosphatidylglycerophosphatase and protein-tyrosine phosphatase 1 (PTPMT1, Q8WUK0); Cardiolipin synthase (CRLS1, Q9UJA2); Glycerol-3-phosphate acyltransferase

Genes in the diagram:
GPAM

Metabolites:
CDP-DG(18:1(9Z)/18:2(9Z,12Z)); Coenzyme A; Cytidine monophosphate; Cytidine triphosphate; Dihydroxyacetone phosphate; Glycerol 3-phosphate; Hydrogen Ion; Linoleoyl-CoA; LysoPA(18:1(9Z)/0:0); NAD; NADH; Oleoyl-CoA; PA(18:1(9Z)/18:2(9Z,12Z)); PG(16:0/16:0); PGP(18:1(9Z)/18:2(9Z,12Z)); Phosphate; Pyrophosphate; Water

Description:
Cardiolipin (CL) is an important component of the inner mitochondrial membrane where it constitutes about 20% of the total lipid composition. It is essential for the optimal function of numerous enzymes that are involved in mitochondrial energy metabolism (Wikipedia). Cardiolipin biosynthesis occurs mainly in the mitochondria, but there also exists an alternative synthesis route for CDP-diacylglycerol that takes place in the endoplasmic reticulum. This second route may supplement this pathway. All membrane-localized enzymes are coloured dark green in the image. First, dihydroxyacetone phosphate (or glycerone phosphate) from glycolysis is used by the cytosolic enzyme glycerol-3-phosphate dehydrogenase [NAD(+)] to synthesize sn-glycerol 3-phosphate. Second, the mitochondrial outer membrane enzyme glycerol-3-phosphate acyltransferase esterifies an acyl-group to the sn-1 position of sn-glycerol 3-phosphate to form 1-acyl-sn-glycerol 3-phosphate (lysophosphatidic acid or LPA). Third, the enzyme 1-acyl-sn-glycerol-3-phosphate acyltransferase converts LPA into phosphatidic acid (PA or 1,2-diacyl-sn-glycerol 3-phosphate) by esterifying an acyl-group to the sn-2 position of the glycerol backbone. PA is then transferred to the inner mitochondrial membrane to continue cardiolipin synthesis. Fourth, magnesium-dependent phosphatidate cytidylyltransferase catalyzes the conversion of PA into CDP-diacylglycerol. Fifth, CDP-diacylglycerol--glycerol-3-phosphate 3-phosphatidyltransferase synthesizes phosphatidylglycerophosphate (PGP). Sixth, phosphatidylglycerophosphatase and protein-tyrosine phosphatase dephosphorylates PGP to form phosphatidylglycerol (PG). Last, cardiolipin synthase catalyzes the synthesis of cardiolipin by transferring a phosphatidyl group from a second CDP-diacylglycerol to PG. It requires a divalent metal cation cofactor.

References:
PMID 16678169, PMID 21173190, PMID 22409430, PMID 16460752, PMID 24549054, PMID 7772607, PMID 14702039, PMID 17974005